One subsystem of AGORA2 Escherichia coli O104 H4 str 11 4623, a genome-scale metabolic model of Escherichia coli O104 H4 str 11 4623, version 2.01: 34 reactions and 43 genes.

reaction | equation | compartment | EC | gene rule | PMID
2-Aryl-2-methylmalonate carboxy-lyase | 2-Aryl-2-methylmalonate + H+ <=> 2-Arylpropionate + CO2 | cytosol | - | WP_001283505.1 or EUJG_RS16995 | -
alcophosphamide:NAD+ oxidoreductase | Aldophosphamide + H+ + NADH <=> Alcophosphamide + NAD+ | cytosol | - | EUJG_RS06765 or EUJG_RS22410 or EUJG_RS10635 or WP_001386983.1 or EUJG_RS04450 or WP_000061766.1 or EUJG_RS29245 or WP_000737352.1 or EUJG_RS23685 or EUJG_RS08915 | -
2-carboxybenzaldehyde dehydrogenase | H2O + NAD+ + o-Formylbenzoic acid <=> 2 H+ + NADH + Phthalate | cytosol | - | WP_001289162.1 or EUJG_RS11555 or WP_000799956.1 | -
Cyclohexylamine:oxygen oxidoreductase (deaminating) | Cyclohexylamine + H2O + O2 => Cyclohexanone + Hydrogen peroxide + Ammonium | cytosol | - | WP_001094498.1 or EUJG_RS16025 | -
(1-Hydroxycyclohexan-1-yl)acetyl-CoA cyclohexanone-lyase | (1-Hydroxycyclohexan-1-yl)acetyl-CoA <=> Acetyl-CoA + Cyclohexanone + H+ | cytosol | - | EUJG_RS04320 or WP_001013499.1 | -
cis-3-Chloro-2-propene-1-ol:NAD+ oxidoreductase | cis-3-Chloro-2-propene-1-ol + NAD+ <=> cis-3-Chloroallyl aldehyde + H+ + NADH | cytosol | - | EUJG_RS06765 or EUJG_RS10635 or EUJG_RS22410 or WP_001386983.1 or EUJG_RS04450 or WP_000061766.1 or EUJG_RS29245 or WP_000737352.1 or EUJG_RS23685 or EUJG_RS08915 | -
Malonyl-CoA:3,4-dichloroaniline N-malonyltransferase | 3,4-Dichloroaniline + Malonyl-CoA <=> N-(3,4-Dichlorophenyl)-malonamate + CoA | cytosol | - | EUJG_RS22485 or WP_000187905.1 | -
Dichloromethane chloride-lyase (chloride-hydrolysing) | Dichloromethane + H2O <=> 2 Hydrochloric Acid + formaldehyde | cytosol | - | EUJG_RS13350 or WP_000281680.1 or EUJG_RS09285 | -
formaldehyde:NAD+ oxidoreductase (mycothiol-formylating) | formaldehyde + Mycothiol + NAD+ <=> H+ + NADH + S-Formylmycothiol | cytosol | - | WP_000799956.1 or WP_001289162.1 or EUJG_RS11555 | -
5,6-dihydro-5-fluorouracil amidohydrolase | 5,6-Dihydro-5-fluorouracil + H2O <=> alpha-Fluoro-beta-ureidopropionic acid + H+ | cytosol | - | EUJG_RS07345 or EUJG_RS00660 or EUJG_RS00685 | -
5-deoxy-5-fluorocytidine aminohydrolase | 5-Deoxy-5-fluorocytidine + H2O + H+ <=> 5-Deoxy-5-fluorouridine + Ammonium | cytosol | - | EUJG_RS03485 | -
N-Formimino-L-aspartate iminohydrolase | H2O + N-Formimino-L-aspartate <=> N-Formyl-L-aspartate + Ammonium | cytosol | - | EUJG_RS03550 | -
ATP:5-fluorodeoxyuridine 5-phosphotransferase | 5-Fluorodeoxyuridine + ATP <=> 5-Fluorodeoxyuridine monophosphate + ADP | cytosol | - | WP_001173673.1 | -
ATP:5-fluorouridine 5-phosphotransferase | 5-Fluorouridine + ATP <=> 5-Fluorouridine monophosphate + ADP | cytosol | - | WP_000808376.1 or EUJG_RS15005 | -
5-fluorouridine monophosphate:diphosphate phospho-alpha-D-ribosyl-transferase | 5-Fluorouracil + H+ + 5-Phospho-alpha-D-ribose 1-diphosphate <=> 5-Fluorouridine monophosphate + Diphosphate | cytosol | - | WP_000334218.1 or EUJG_RS17410 | -
ATP:guanidinoethyyl-methyl-phosphate phosphotransferase | ATP + Guanidinoethyl methyl phosphate <=> ADP + H+ + N-Phosphoguanidinoethyl methyl phosphate | cytosol | - | EUJG_RS16395 or WP_000529576.1 | -
4-Hydroxybenzoylformate carboxy-lyase | 4-Hydroxybenzoylformate + H+ <=> 4-Hydroxybenzaldehyde (iJN746) + CO2 | cytosol | - | EUJG_RS20310 | -
Trichloroethanol:NAD+ Oxidoreductase | Chloral Hydrate + H+ + NADH => Trichloroethanol + H2O + NAD+ | cytosol | 1.1.1.1 | EUJG_RS22410 or EUJG_RS10635 or EUJG_RS06765 or WP_000061766.1 or WP_001386983.1 or EUJG_RS04450 or EUJG_RS08915 or EUJG_RS23685 or WP_000737352.1 or EUJG_RS29245 | -
4-Hydroxymethylsalicylaldehyde: NAD+ Oxidoreductase | 2-Hydroxy-4-hydroxymethyl-benzaldehyde + H2O + NAD+ <=> 4-Hydroxymethylsalicylate + 2 H+ + NADH | cytosol | - | WP_000799956.1 or EUJG_RS11555 or WP_001289162.1 | -
1-Hydroxy-2-naphthaldehyde: NAD+ Oxidoreductase | 1-Hydroxy-2-naphthaldehyde + H2O + NAD+ <=> 1-Hydroxy-2-naphthoate + 2 H+ + NADH | cytosol | - | WP_001289162.1 or EUJG_RS11555 or WP_000799956.1 | -
2-hydroxy-6-oxocyclohexane-1-carbonyl-CoA hydrolase (decyclizing) | 6-Oxo-2-hydroxycyclohexane-1-carboxyl-CoA + H2O <=> 3-Hydroxypimelyl-CoA + H+ | cytosol | - | EUJG_RS18130 or EUJG_RS04305 | -
4-hydroxy-5-phenyltetrahydro-1,3-oxazin-2-one:NAD+ oxidoreductase | 4-Hydroxy-5-phenyltetrahydro-1,3-oxazin-2-one + NAD+ <=> 5-Phenyl-1,3-oxazinane-2,4-dione + H+ + NADH | cytosol | - | EUJG_RS08915 or EUJG_RS23685 or WP_000737352.1 or EUJG_RS29245 or WP_000061766.1 or WP_001386983.1 or EUJG_RS04450 or EUJG_RS22410 or EUJG_RS10635 or EUJG_RS06765 | -
3-Isopropylbut-3-enoyl-CoA thioesterase | 3-Isopropylbut-3-enoyl-CoA + H2O <=> 3-Isopropylbut-3-enoic acid + CoA + 2 H+ | cytosol | - | EUJG_RS04305 or EUJG_RS18130 | -
2-Ketocyclohexane-1-carboxyl-CoA Hydrolase | 2-Oxocyclohexane-1-carbonyl-CoA + H2O <=> 2 H+ + Pimeloyl-CoA | cytosol | - | EUJG_RS04305 or EUJG_RS18130 | -
ATP:5-methyldeoxycytidine-5-phosphate phosphotransferase | ATP + Deoxy-5-methylcytidylate <=> 5-Methyldeoxycytidine diphosphate + ADP | cytosol | - | WP_000224573.1 | -
3-Methylsalicylaldehyde: NAD+ Oxidoreductase | H2O + 2-Hydroxy-3-methylbenzaldehyde + NAD+ <=> 3-Methylsalicylate + 2 H+ + NADH | cytosol | - | EUJG_RS11555 or WP_001289162.1 or WP_000799956.1 | -
1-Naphthaldehyde: NAD+ Oxidoreductase | 1-Naphthaldehyde + H2O + NAD+ <=> alpha-Naphthoic acid + 2 H+ + NADH | cytosol | - | EUJG_RS11555 or WP_001289162.1 or WP_000799956.1 | -
2-Naphthaldehyde: NAD+ Oxidoreductase | 2-Naphthaldehyde + H2O + NAD+ <=> beta-Naphthoic acid + 2 H+ + NADH | cytosol | - | EUJG_RS11555 or WP_001289162.1 or WP_000799956.1 | -
Penicillin hydrolase | H2O + Penicillin <=> H+ + Penicilloic acid | cytosol | - | EUJG_RS00685 or EUJG_RS07345 or EUJG_RS00660 | -
Penicillin G Hydrolase | H2O + Penicillin G => Benzylpenicilloic acid + H+ | cytosol | - | EUJG_RS07345 or EUJG_RS00660 or EUJG_RS00685 | -
2-phenyl-1,3-propanediol monocarbamate:NAD+ oxidoreductase | 2-Phenyl-1,3-propanediol monocarbamate + NAD+ <=> 3-Carbamoyl-2-phenylpropionaldehyde + H+ + NADH | cytosol | - | EUJG_RS04450 or WP_001386983.1 or WP_000061766.1 or EUJG_RS23685 or WP_000737352.1 or EUJG_RS29245 or EUJG_RS08915 or EUJG_RS06765 or EUJG_RS22410 or EUJG_RS10635 | -
trans-3-Chloro-2-propene-1-ol:NAD+ oxidoreductase | NAD+ + trans-3-Chloro-2-propene-1-ol <=> H+ + NADH + trans-3-Chloroallyl aldehyde | cytosol | - | WP_000737352.1 or EUJG_RS29245 or EUJG_RS23685 or EUJG_RS08915 or WP_001386983.1 or EUJG_RS04450 or WP_000061766.1 or EUJG_RS06765 or EUJG_RS10635 or EUJG_RS22410 | -
6-thioinosine 5-monophosphate:NAD+ oxidoreductase | 6-Thioinosine 5-monophosphate + H2O + NAD+ <=> 6-Thioxanthine 5-monophosphate + H+ + NADH | cytosol | - | WP_001299507.1 | -
ATP:viomycin O-phosphotransferase | ATP + Viomycin <=> ADP + H+ + O-Phosphoviomycin | cytosol | - | WP_000002907.1 or EUJG_RS08070 | -

Subsystem: Xenobiotics metabolism